Organism: Saccharomyces cerevisiae
Category: Metabolic

Description
The biosynthesis of cardiolipin (CL) begins in the endoplasmic reticulum. Glycerone phosphate interacts with an NADPH resulting in the release of NADP and glycerol 3-phosphate. Glycerol 3-phosphate reacts with glycerol-3-phosphate O-acyltransferase resulting in the release of 1-acyl-sn-glycerol 3-phosphate (lysophosphatidic acid or LysoPA). The resulting compound reacts with an acyl-CoA via lysophosphatidate acyltransferase, resulting in the release of a phosphatidic acid (PA or 1,2-diacyl-sn-glycerol 3-phosphate). Phosphatidic acid is transported to the mitochondrial outer membrane. Once in, it gets transported into the mitochondrial inner membrane. The phosphatidic acid reacts with cytidine triphosphate through a phosphatidate cytidyltransferase resulting in the release of a CDP-diacylglycerol (CDP-DG). The resulting compound reacts with a glycerol 3-phosphate through a CDP-diacylglycerol-glycerol-3-phosphate 3-phosphatidyltransferase resulting in the release of cytidine monophosphate and phosphatidylglycerophosphate (PGP). PGP reacts with phosphatidylglycerophosphatase GEP4 resulting in the release of phosphatidylglycerol (PG). PG reacts with a CDP-DG through a cardiolipin synthase resulting in the release of CL and cytidine monophosphate. Cardiolipin remodelling begins with the removal of an acyl chain to form 1-monolysocardiolipin (1-MLCL) via the lipase Cld1p. This is followed by the enzyme Taz1p transferring an acyl chain from a phospholipid (e.g. phosphatidylcholine) to reform cardiolipin.

Reactions
1. Hydrogen Ion + Glycerone phosphate + NADPH => NADP + Glycerol 3-phosphate
2. (2E)-Hexadecenoyl-CoA + Glycerol 3-phosphate => Coenzyme A + 1-palmitoylglycerol 3-phosphate; catalyst: Glycerol-3-phosphate O-acyltransferase (GPT2, SCT1)
3. Palmityl-CoA + 1-palmitoylglycerol 3-phosphate => Coenzyme A + PA(12:0/12:0); catalyst: oleoyl-CoA: lysophosphatidate acyltransferase (LOA1, ALE1, TGL4, SLC1, TGL5)
4. Transport: PA(12:0/12:0) [Endoplasmic Reticulum] => PA(12:0/12:0) [Mitochondrial Outer Membrane]; transporter: ERMES COMPLEX (MMM1, MDM12, MDM10, MDM34)
5. Transport: PA(12:0/12:0) [Mitochondrial Outer Membrane] => PA(12:0/12:0) [Inner Membrane]; transporter: Ups1/Mdm35p heterodimer (UPS1, MDM35)
6. Cytidine triphosphate + Hydrogen Ion + PA(12:0/12:0) => CDP-DG(12:0/12:0) + Pyrophosphate; catalyst: Phosphatidate cytidylyltransferase (CDS1, TAM41); EC 2.7.7.41
7. CDP-DG(12:0/12:0) + Glycerol 3-phosphate => Cytidine monophosphate + PGP(12:0/12:0) + Hydrogen Ion; catalyst: CDP-diacylglycerol--glycerol-3-phosphate 3-phosphatidyltransferase (PGS1); EC 2.7.8.5
8. Water + PGP(12:0/12:0) => PG(12:0/12:0) + Phosphate; catalyst: Phosphatidylglycerophosphatase GEP4, mitochondrial (GEP4); EC 3.1.3.27
9. PG(12:0/12:0) + CDP-DG(16:1(9Z)/28:1(9Z)) => Cytidine monophosphate + Hydrogen Ion + CL(12:0/12:0/16:1(9Z)/28:1(9Z)); catalyst: Cardiolipin synthase (CMP-forming) (CRD1); EC 2.7.8.41
10. CL(12:0/12:0/16:1(9Z)/28:1(9Z)) => CL(12:0/12:0/16:1(9Z)/28:1(9Z)) (the change is not specified)
11. CL(12:0/12:0/16:1(9Z)/28:1(9Z)) => 1-MLCL(0:0/12:0/12:0/16:1(9Z)); catalyst: lipase Cldp1 (CENPK1137D_3078)
12. 1-MLCL(0:0/12:0/12:0/16:1(9Z)) => 2-MLCL(12:0/12:0/16:1(9Z)/0:0)
13. 2-MLCL(12:0/12:0/16:1(9Z)/0:0) => 2-MLCL(12:0/12:0/16:1(9Z)/0:0) (the change is not specified)
14. 2-MLCL(12:0/12:0/16:1(9Z)/0:0) => CL(12:0/12:0/16:1(9Z)/28:1(9Z)); catalyst: transacylase Taz1p (CENPK1137D_1833)

Proteins
Glycerol-3-phosphate O-acyltransferase 2 (GPT2, P36148); Glycerol-3-phosphate O-acyltransferase 1 (SCT1, P32784); acyl-CoA:lyso-phospholipid acyltransferase (ALE1, Q08548); Probable 1-acyl-sn-glycerol-3-phosphate acyltransferase (SLC1, P33333); Lipase 4 (TGL4, P36165); Lysophosphatidic acid:oleoyl-CoA acyltransferase 1 (LOA1, Q06508); Lipase 5 (TGL5, Q12043); CDP-diacylglycerol--glycerol-3-phosphate 3-phosphatidyltransferase (PGS1, P25578); Phosphatidate cytidylyltransferase, mitochondrial (TAM41, P53230); Phosphatidylglycerophosphatase GEP4, mitochondrial (GEP4, P38812); Protein UPS1, mitochondrial (UPS1, Q05776); Mitochondrial distribution and morphology protein 34 (MDM34, P53083); Phosphatidate cytidylyltransferase (CDS1, P38221); Mitochondrial distribution and morphology protein 35 (MDM35, O60200); Maintenance of mitochondrial morphology protein 1 (MMM1, P41800); Mitochondrial distribution and morphology protein 10 (MDM10, P18409); Mitochondrial distribution and morphology protein 12 (MDM12, Q92328); Cardiolipin synthase (CMP-forming) (CRD1, Q07560); lipase Cldp1 (CENPK1137D_3078, N1P9W4); transacylase Taz1p (CENPK1137D_1833, N1NWI7)

Metabolites
(2E)-Hexadecenoyl-CoA; 1-MLCL(0:0/12:0/12:0/16:1(9Z)); 1-palmitoylglycerol 3-phosphate; 2-MLCL(12:0/12:0/16:1(9Z)/0:0); CDP-DG(12:0/12:0); CDP-DG(16:1(9Z)/28:1(9Z)); CL(12:0/12:0/16:1(9Z)/28:1(9Z)); Coenzyme A; Cytidine monophosphate; Cytidine triphosphate; Glycerol 3-phosphate; Glycerone phosphate; Hydrogen Ion; NADP; NADPH; PA(12:0/12:0); PG(12:0/12:0); PGP(12:0/12:0); Palmityl-CoA; Phosphate; Pyrophosphate; Water

Pathway: Cardiolipin Biosynthesis CL(12:0/12:0/16:1(9Z)/28:1(9Z)) (SMP0005202, PW006000)